Pseudomonas_E_qingdaonensis_S5_bc5_testmultiplegenomes (TheMEMOLab/SalmonMicrobialGenomeAtlas_SMGA): Lipopolysaccharide biosynthesis
Organism: an organism or community that the file does not name
18 reactions and 18 genes.
The model file names no subsystems; reactions are grouped by the subsystem or pathway that their identifiers have in BiGG, VMH, KEGG or MetaCyc, so a group may be only a fragment of its pathway.

reaction | equation | compartment | EC | gene rule | PMID
R_rxn02331: phosphoenolpyruvate D arabinose 5 phosphate C 1 carboxyvinyltransferase phosphate hydrolysing 2 carboxy 2 oxoethyl forming | H2O + Phosphoenolpyruvate + D-Arabinose 5-phosphate -> Phosphate + 3-Deoxy-D-manno-octulosonate 8-phosphate | cytosol | 2.5.1.55, 4.1.2.16 | Pseudomonas_E_qingdaonensis_S5_bc5__testmultiplegenomes.RAST.CDS.482 | -
R_rxn02404: 3 Deoxy D manno octulosonate 8 phosphate 8 phosphohydrolase | H2O + 3-Deoxy-D-manno-octulosonate 8-phosphate -> Phosphate + 3-Deoxy-D-manno-2-octulosonate | cytosol | 3.1.3.45 | Pseudomonas_E_qingdaonensis_S5_bc5__testmultiplegenomes.RAST.CDS.219 | -
R_rxn02405: CTP 3 deoxy D manno octulosonate cytidylyltransferase | CTP + 3-Deoxy-D-manno-2-octulosonate -> H+ + Diphosphate + CMP-3-deoxy-D-manno-octulosonate | cytosol | 2.7.7.38 | Pseudomonas_E_qingdaonensis_S5_bc5__testmultiplegenomes.RAST.CDS.3353 | -
R_rxn03182: CMP 3 deoxy D manno oct 2 ulosonate lipid IVA 3 deoxy D manno oct 2 ulosonate transferase | CMP-3-deoxy-D-manno-octulosonate + 2,3,2'3'-Tetrakis(beta-hydroxymyristoyl)-D-glucosaminyl-1,6-beta-D-glucosamine 1,4'-bisphosphate <-> H+ + CMP + KDO-lipid IV(A) | cytosol | 2.4.99.12 | Pseudomonas_E_qingdaonensis_S5_bc5__testmultiplegenomes.RAST.CDS.5834 | -
R_rxn03439: CMP 3 deoxy D manno oct 2 ulosonate KDO lipid IVA 3 deoxy D manno oct 2 ulosonate transferase | CMP-3-deoxy-D-manno-octulosonate + KDO-lipid IV(A) <-> H+ + CMP + KDO(2)-lipid IV(A) | cytosol | 2.4.99.13 | Pseudomonas_E_qingdaonensis_S5_bc5__testmultiplegenomes.RAST.CDS.5834 | -
R_rxn06865: R05146 | KDO(2)-lipid IV(A) + Dodecanoyl-ACP (n-C12:0ACP) -> ACP + KDO(2)-lipid IV(A) with laurate | cytosol | 2.3.1.-, 2.3.1.241 | Pseudomonas_E_qingdaonensis_S5_bc5__testmultiplegenomes.RAST.CDS.3514 or Pseudomonas_E_qingdaonensis_S5_bc5__testmultiplegenomes.RAST.CDS.5310 or Pseudomonas_E_qingdaonensis_S5_bc5__testmultiplegenomes.RAST.CDS.5309 | -
R_rxn06848: R05075 | Myristoyl-ACP (n-C14:0ACP) + KDO(2)-lipid IV(A) with laurate -> ACP + KDO(2)-lipid (A) | cytosol | 2.3.1.- | unknown gene | -
R_rxn03917: D glycero beta D manno heptose 7 phosphate aldose ketose isomerase | Sedoheptulose 7-phosphate -> D-Glycero-D-manno-heptose 7-phosphate | cytosol | 5.3.1.28 | unknown gene | -
R_rxn03918: ATP D glycero beta D manno heptose 7 phosphate 1 phosphotransferase | ATP + D-Glycero-D-manno-heptose 7-phosphate -> H+ + ADP + D-Glycero-D-manno-heptose 1,7-bisphosphate | cytosol | 2.7.1.167 | Pseudomonas_E_qingdaonensis_S5_bc5__testmultiplegenomes.RAST.CDS.5827 or Pseudomonas_E_qingdaonensis_S5_bc5__testmultiplegenomes.RAST.CDS.5827 | -
R_rxn03919: D glycero beta D manno heptose 1 7 bisphosphate 7 phosphohydrolase | H2O + D-Glycero-D-manno-heptose 1,7-bisphosphate -> Phosphate + D-Glycero-D-manno-heptose 1-phosphate | cytosol | 3.1.3.82 | Pseudomonas_E_qingdaonensis_S5_bc5__testmultiplegenomes.RAST.CDS.5303 | -
R_rxn03916: ATP D glycero beta D manno heptose 1 phosphate adenylyltransferase | ATP + D-Glycero-D-manno-heptose 1-phosphate -> Diphosphate + ADP-D-glycero-D-manno-heptose | cytosol | 2.7.7.70 | Pseudomonas_E_qingdaonensis_S5_bc5__testmultiplegenomes.RAST.CDS.5827 or Pseudomonas_E_qingdaonensis_S5_bc5__testmultiplegenomes.RAST.CDS.5827 | -
R_rxn03511: ADP D glycero D manno heptose 6 epimerase | ADP-D-glycero-D-manno-heptose -> ADP-L-glycero-D-manno-heptose | cytosol | 5.1.3.20 | unknown gene | -
R_rxn06729: 3 Hydroxytetradecanoly acyl carrier protein UDP N acetyl glucosamine 3 O 3 hydroxytetradecanoyltransferase | H+ + UDP-N-acetyl-D-glucosamine + (R)-3-Hydroxytetradecanoyl-[acyl-carrier protein] -> UDP-3-O-(3-hydroxytetradecanoyl)-N-acetylglucosamine + ACP | cytosol | 2.3.1.129 | (Pseudomonas_E_qingdaonensis_S5_bc5__testmultiplegenomes.RAST.CDS.470 or Pseudomonas_E_qingdaonensis_S5_bc5__testmultiplegenomes.RAST.CDS.469) or Pseudomonas_E_qingdaonensis_S5_bc5__testmultiplegenomes.RAST.CDS.3337 | -
R_rxn03146: UDP 3 O 3R 3 hydroxymyristoyl N acetylglucosamine amidohydrolase | H2O + UDP-3-O-(3-hydroxytetradecanoyl)-N-acetylglucosamine <-> Acetate + UDP-3-O-(3-hydroxytetradecanoyl)-D-glucosamine | cytosol | 3.5.1.108 | Pseudomonas_E_qingdaonensis_S5_bc5__testmultiplegenomes.RAST.CDS.4006 | -
R_rxn06723: 3R 3 hydroxymyristoyl acyl carrier protein UDP 3 O 3R 3 hydroxymyristoyl alpha D glucosamine N acetyltransferase | UDP-3-O-(3-hydroxytetradecanoyl)-D-glucosamine + (R)-3-Hydroxytetradecanoyl-[acyl-carrier protein] -> UDP-2,3-bis(3-hydroxytetradecanoyl)glucosamine + ACP | cytosol | 2.3.1.191 | Pseudomonas_E_qingdaonensis_S5_bc5__testmultiplegenomes.RAST.CDS.468 | -
R_rxn03130: UDP 2 3 bis3R 3 hydroxymyristoyl alpha D glucosamine 2 3 bis3R 3 hydroxymyristoyl beta D glucosaminyl 1 phosphate phosphohydrolase | H2O + UDP-2,3-bis(3-hydroxytetradecanoyl)glucosamine -> 2 H+ + UMP + 2,3-Bis(3-hydroxytetradecanoyl)-beta-D-glucosaminyl 1-phosphate | cytosol | 3.6.1.54 | Pseudomonas_E_qingdaonensis_S5_bc5__testmultiplegenomes.RAST.CDS.1284 | -
R_rxn03159: UDP 2 3 bis3 hydroxytetradecanoylglucosamine 2 3 bis 3 hydroxytetradecanoyl alpha D glucosaminyl 1 phosphate 2 3 bis3 hydroxytetradecanoyl glucosaminyltransferase | UDP-2,3-bis(3-hydroxytetradecanoyl)glucosamine + 2,3-Bis(3-hydroxytetradecanoyl)-beta-D-glucosaminyl 1-phosphate <-> UDP + Lipid A Disaccharide | cytosol | 2.4.1.182 | Pseudomonas_E_qingdaonensis_S5_bc5__testmultiplegenomes.RAST.CDS.471 | -
R_rxn03181: ATP 2 3 2 3 tetrakis3 hydroxytetradecanoyl D glucosaminyl beta D 1 6 glucosaminyl alpha phosphate 4 O phosphotransferase | ATP + Lipid A Disaccharide -> H+ + ADP + 2,3,2'3'-Tetrakis(beta-hydroxymyristoyl)-D-glucosaminyl-1,6-beta-D-glucosamine 1,4'-bisphosphate | cytosol | 2.7.1.130 | Pseudomonas_E_qingdaonensis_S5_bc5__testmultiplegenomes.RAST.CDS.3355 or Pseudomonas_E_qingdaonensis_S5_bc5__testmultiplegenomes.RAST.CDS.3356 | -

Genes: Pseudomonas_E_qingdaonensis_S5_bc5__testmultiplegenomes.RAST.CDS.482, Pseudomonas_E_qingdaonensis_S5_bc5__testmultiplegenomes.RAST.CDS.219, Pseudomonas_E_qingdaonensis_S5_bc5__testmultiplegenomes.RAST.CDS.3353, Pseudomonas_E_qingdaonensis_S5_bc5__testmultiplegenomes.RAST.CDS.1284, Pseudomonas_E_qingdaonensis_S5_bc5__testmultiplegenomes.RAST.CDS.4006, Pseudomonas_E_qingdaonensis_S5_bc5__testmultiplegenomes.RAST.CDS.471, Pseudomonas_E_qingdaonensis_S5_bc5__testmultiplegenomes.RAST.CDS.3355, Pseudomonas_E_qingdaonensis_S5_bc5__testmultiplegenomes.RAST.CDS.3356, Pseudomonas_E_qingdaonensis_S5_bc5__testmultiplegenomes.RAST.CDS.5834, Pseudomonas_E_qingdaonensis_S5_bc5__testmultiplegenomes.RAST.CDS.5827, Pseudomonas_E_qingdaonensis_S5_bc5__testmultiplegenomes.RAST.CDS.5303, Pseudomonas_E_qingdaonensis_S5_bc5__testmultiplegenomes.RAST.CDS.468, Pseudomonas_E_qingdaonensis_S5_bc5__testmultiplegenomes.RAST.CDS.470, Pseudomonas_E_qingdaonensis_S5_bc5__testmultiplegenomes.RAST.CDS.469, Pseudomonas_E_qingdaonensis_S5_bc5__testmultiplegenomes.RAST.CDS.3337, Pseudomonas_E_qingdaonensis_S5_bc5__testmultiplegenomes.RAST.CDS.3514, Pseudomonas_E_qingdaonensis_S5_bc5__testmultiplegenomes.RAST.CDS.5310, Pseudomonas_E_qingdaonensis_S5_bc5__testmultiplegenomes.RAST.CDS.5309